bin6.mdl (vicru93/Community-scale-metabolic-modelling-in-AD): Arginine and proline metabolism
Organism: an organism or community that the file does not name
13 reactions and 15 genes.
The model file names no subsystems; reactions are grouped by the subsystem or pathway that their identifiers have in BiGG, VMH, KEGG or MetaCyc, so a group may be only a fragment of its pathway.

reaction | equation | compartment | EC | gene rule | PMID
rxn00179_c0: ATP:L-glutamate 5-phosphotransferase | ATP + L-Glutamate => ADP + L-Glutamyl 5-phosphate | cytosol | 2.7.2.11 | bin6_SPAdes_re-assembly_contigs.fa_assembly.RAST.CDS.602 | -
rxn02373_c0: L-glutamate-5-semialdehyde:NADP+ 5-oxidoreductase (phosphorylating) | NADPH + H+ + L-Glutamyl 5-phosphate => NADP + Phosphate + L-Glutamate5-semialdehyde | cytosol | 1.2.1.41 | bin6_SPAdes_re-assembly_contigs.fa_assembly.RAST.CDS.601_mRNA and bin6_SPAdes_re-assembly_contigs.fa_assembly.RAST.CDS.601 | -
rxn02374_c0: L-glutamate 5-semialdehyde dehydratase (spontaneous) | L-Glutamate5-semialdehyde => H2O + H+ + 1-Pyrroline-5-carboxylate | cytosol | - | - | -
rxn00931_c0: L-Proline:NADP+ 5-oxidoreductase | NADP + L-Proline <=> NADPH + 2 H+ + 1-Pyrroline-5-carboxylate | cytosol | 1.5.1.2 | bin6_SPAdes_re-assembly_contigs.fa_assembly.RAST.CDS.600_mRNA and bin6_SPAdes_re-assembly_contigs.fa_assembly.RAST.CDS.600 | -
rxn00929_c0: L-Proline:NAD+ 5-oxidoreductase | NAD + L-Proline <=> NADH + 2 H+ + 1-Pyrroline-5-carboxylate | cytosol | 1.5.1.2 | bin6_SPAdes_re-assembly_contigs.fa_assembly.RAST.CDS.600_mRNA and bin6_SPAdes_re-assembly_contigs.fa_assembly.RAST.CDS.600 | -
rxn00467_c0: L-Ornithine:2-oxo-acid aminotransferase | L-Glutamate + L-Glutamate5-semialdehyde => 2-Oxoglutarate + Ornithine | cytosol | 2.6.1.13 | - | -
rxn00469_c0: N2-Acetyl-L-ornithine amidohydrolase | H2O + N-Acetylornithine <=> Acetate + Ornithine | cytosol | 3.5.1.16, 3.5.1.14 | bin6_SPAdes_re-assembly_contigs.fa_assembly.RAST.CDS.154 and bin6_SPAdes_re-assembly_contigs.fa_assembly.RAST.CDS.154_mRNA | -
rxn15972_c0: N-acetyl-L-citrulline amidohydrolase | H2O + N-Acetyl-L-citrulline <=> Acetate + Citrulline | cytosol | 3.5.1.16 | bin6_SPAdes_re-assembly_contigs.fa_assembly.RAST.CDS.154 and bin6_SPAdes_re-assembly_contigs.fa_assembly.RAST.CDS.154_mRNA | -
rxn01019_c0: Carbamoyl-phosphate:L-ornithine carbamoyltransferase | Ornithine + Carbamoylphosphate => Phosphate + H+ + Citrulline | cytosol | 2.1.3.3 | bin6_SPAdes_re-assembly_contigs.fa_assembly.RAST.CDS.457_mRNA and bin6_SPAdes_re-assembly_contigs.fa_assembly.RAST.CDS.457 | -
rxn00470_c0: L-ornithine carboxy-lyase (putrescine-forming) | Ornithine + H+ => CO2 + Putrescine | cytosol | 4.1.1.17 | - | -
rxn00192_c0: Acetyl-CoA:L-glutamate N-acetyltransferase | Acetyl-CoA + L-Glutamate => CoA + H+ + N-Acetyl-L-glutamate | cytosol | 2.3.1.1 | bin6_SPAdes_re-assembly_contigs.fa_assembly.RAST.CDS.285_mRNA and bin6_SPAdes_re-assembly_contigs.fa_assembly.RAST.CDS.830 and bin6_SPAdes_re-assembly_contigs.fa_assembly.RAST.CDS.830_mRNA and bin6_SPAdes_re-assembly_contigs.fa_assembly.RAST.CDS.285 | -
rxn00395_c0: L-Arginine iminohydrolase | H2O + L-Arginine => NH3 + Citrulline | cytosol | 3.5.3.6 | bin6_SPAdes_re-assembly_contigs.fa_assembly.RAST.CDS.458_mRNA and bin6_SPAdes_re-assembly_contigs.fa_assembly.RAST.CDS.458 | -
rxn05129_c0: rxn05129 | Phosphocreatine => Phosphate + Creatinine | cytosol | - | - | -